One subsystem of 1165092.0 (lanl/friendlyNets), a genome-scale metabolic model of Lachnospiraceae bacterium JC7: 15 reactions and 22 genes.
The model file names no subsystems; reactions are grouped by the subsystem or pathway that their identifiers have in BiGG, VMH, KEGG or MetaCyc, so a group may be only a fragment of its pathway.

1. D-gluconate hydro-lyase (2-dehydro-3-deoxy-D-gluconate-forming), EC 4.2.1.140, 4.2.1.39
   GLCN → 2-keto-3-deoxygluconate + H2O  (cytosol)
   Genes: ETP72310.1 or ETP73724.1 or ETP73721.1 or ETP73034.1

2. ATP:2-dehydro-3-deoxy-D-gluconate 6-phosphotransferase, EC 2.7.1.178, 2.7.1.45
   ATP + 2-keto-3-deoxygluconate → ADP + H+ + 2-Keto-3-deoxy-6-phosphogluconate  (cytosol)
   Genes: ETP71324.1 or ETP73326.1

3. 2-dehydro-3-deoxy-D-gluconate-6-phosphate D-glyceraldehyde-3-phosphate-lyase, EC 4.1.2.-, 4.1.2.14
   2-Keto-3-deoxy-6-phosphogluconate ⇌ Pyruvate + Glyceraldehyde3-phosphate  (cytosol)
   Genes: ETP71611.1

4. sedoheptulose-7-phosphate:D-glyceraldehyde-3-phosphate glyceronetransferase, EC 2.2.1.2
   Sedoheptulose7-phosphate + Glyceraldehyde3-phosphate ⇌ D-fructose-6-phosphate + D-Erythrose4-phosphate  (cytosol)
   Genes: ETP71981.1 or ETP72518.1

5. 2-deoxy-D-ribose-5-phosphate acetaldehyde-lyase (D-glyceraldehyde-3-phosphate-forming), EC 4.1.2.4
   deoxyribose-5-phosphate ⇌ Acetaldehyde + Glyceraldehyde3-phosphate  (cytosol)
   Genes: ETP73152.1

6. Sedoheptulose-7-phosphate:D-glyceraldehyde-3-phosphate glycolaldehyde transferase, EC 2.2.1.1
   Glyceraldehyde3-phosphate + Sedoheptulose7-phosphate ⇌ ribose-5-phosphate + D-Xylulose5-phosphate  (cytosol)
   Genes: ETP71987.1 or ETP71988.1

7. D-ribose-5-phosphate aldose-ketose-isomerase, EC 5.3.1.6
   ribose-5-phosphate ⇌ D-Ribulose5-phosphate  (cytosol)
   Genes: ETP71056.1 or ETP71566.1

8. D-Ribulose-5-phosphate 3-epimerase, EC 5.1.3.1
   D-Ribulose5-phosphate ⇌ D-Xylulose5-phosphate  (cytosol)
   Genes: ETP73943.1 or ETP72442.1

9. D-arabino-hex-3-ulose-6-phosphate formaldehyde-lyase (D-ribulose-5-phosphate-forming), EC 4.1.2.43
   Formaldehyde + D-Ribulose5-phosphate → D-arabino-6-Phospho-hex-3-ulose  (cytosol)

10. D-arabino-hex-3-ulose-6-phosphate isomerase, EC 5.3.1.27
   D-arabino-6-Phospho-hex-3-ulose → 6-O-phosphonato-beta-D-fructofuranose  (cytosol)

11. ATP:D-ribose-5-phosphate diphosphotransferase, EC 2.7.6.1
   ATP + ribose-5-phosphate ⇌ AMP + H+ + PRPP  (cytosol)
   Genes: ETP71326.1 or ETP73436.1 or ETP70878.1

12. TRANSALDOL-RXN, EC 2.2.1.2
   Glyceraldehyde3-phosphate + Sedoheptulose7-phosphate → D-Erythrose4-phosphate + 6-O-phosphonato-beta-D-fructofuranose  (cytosol)

13. ATP:D-ribose 5-phosphotransferase, EC 2.7.1.15
   ATP + D-Ribose → ADP + H+ + ribose-5-phosphate  (cytosol)
   Genes: ETP73813.1 or ETP73418.1

14. 6-Phospho-D-glucono-1,5-lactone lactonohydrolase, EC 3.1.1.31
   6-phospho-D-glucono-1-5-lactone + H2O → 6-Phospho-D-gluconate + H+  (cytosol)
   Genes: ETP73559.1

15. Deoxyribokinase, EC 2.7.1.15
   ADP + H+ + deoxyribose-5-phosphate ⇌ Thyminose + ATP  (cytosol)
   Genes: ETP73813.1 or ETP73418.1

Subsystem: Pentose phosphate pathway